Cardiolipin Biosynthesis CL(18:0/18:4(6Z,9Z,12Z,15Z)/22:5(4Z,7Z,10Z,13Z,16Z)/16:1(9Z)) (SMP0212941)

Organism: Homo sapiens
Category: Metabolite Pathway / Metabolic

Summary:
Cardiolipin (CL) is an important component of the inner mitochondrial membrane where it constitutes about 20% of the total lipid composition. It is essential for the optimal function of numerous enzymes that are involved in mitochondrial energy metabolism (Wikipedia). Cardiolipin biosynthesis occurs mainly in the mitochondria, but there also exists an alternative synthesis route for CDP-diacylglycerol that takes place in the endoplasmic reticulum. This second route may supplement this pathway. All membrane-localized enzymes are coloured dark green in the image. First, dihydroxyacetone phosphate (or glycerone phosphate) from glycolysis is used by the cytosolic enzyme glycerol-3-phosphate dehydrogenase [NAD(+)] to synthesize sn-glycerol 3-phosphate. Second, the mitochondrial outer membrane enzyme glycerol-3-phosphate acyltransferase esterifies an acyl-group to the sn-1 position of sn-glycerol 3-phosphate to form 1-acyl-sn-glycerol 3-phosphate (lysophosphatidic acid or LPA). Third, the enzyme 1-acyl-sn-glycerol-3-phosphate acyltransferase converts LPA into phosphatidic acid (PA or 1,2-diacyl-sn-glycerol 3-phosphate) by esterifying an acyl-group to the sn-2 position of the glycerol backbone. PA is then transferred to the inner mitochondrial membrane to continue cardiolipin synthesis. Fourth, magnesium-dependent phosphatidate cytidylyltransferase catalyzes the conversion of PA into CDP-diacylglycerol. Fifth, CDP-diacylglycerol--glycerol-3-phosphate 3-phosphatidyltransferase synthesizes phosphatidylglycerophosphate (PGP). Sixth, phosphatidylglycerophosphatase and protein-tyrosine phosphatase dephosphorylates PGP to form phosphatidylglycerol (PG). Last, cardiolipin synthase catalyzes the synthesis of cardiolipin by transferring a phosphatidyl group from a second CDP-diacylglycerol to PG. It requires a divalent metal cation cofactor.

Reactions among these elements:
1. Dihydroxyacetone phosphate + NADH => Glycerol 3-phosphate + NAD; enzyme: Glycerol-3-phosphate dehydrogenase [NAD(+)], cytoplasmic (GPD1)
2. LysoPA(18:0/0:0) + Stearidonoyl-CoA => Coenzyme A + PA(18:0/18:4(6Z,9Z,12Z,15Z)); enzyme: 1-Acyl-sn-glycerol-3-phosphate acyltransferase epsilon

Proteins:
Glycerol-3-phosphate dehydrogenase [NAD(+)], cytoplasmic (GPD1, P21695); 1-Acyl-sn-glycerol-3-phosphate acyltransferase epsilon (AGPAT5, Q9NUQ2); Phosphatidate cytidylyltransferase 2 (CDS2, O95674); CDP-diacylglycerol--glycerol-3-phosphate 3-phosphatidyltransferase, mitochondrial (PGS1, Q32NB8); Phosphatidylglycerophosphatase and protein-tyrosine phosphatase 1 (PTPMT1, Q8WUK0); Cardiolipin synthase (CRLS1, Q9UJA2); Glycerol-3-phosphate acyltransferase

Genes in the diagram:
GPAM

Metabolites:
CDP-DG(22:5(4Z,7Z,10Z,13Z,16Z)/16:1(9Z)); Coenzyme A; Cytidine monophosphate; Cytidine triphosphate; Dihydroxyacetone phosphate; Glycerol 3-phosphate; Heptadecanoyl-CoA; Hydrogen Ion; LysoPA(18:0/0:0); NAD; NADH; PA(18:0/18:4(6Z,9Z,12Z,15Z)); PG(16:0/16:0); Phosphate; Pyrophosphate; Stearidonoyl-CoA; Water

References:
PMID 16678169, PMID 21173190, PMID 22409430, PMID 18238778, PMID 16460752, PMID 24549054, PMID 7772607, PMID 14702039, PMID 17974005